Lipoic acid metabolism in an organism or community that the file does not name
Subsystem of athaliana (AuReMe/aureme_docker), a genome-scale metabolic model of an organism or community that the file does not name. It holds 4 reactions and 8 genes.

reaction | equation | compartment | EC | gene rule | PMID
R07766_c: LIP2 (LIPOYLTRANSFERASE 2) | Octanoyl-[acp] + Apoprotein -> Protein N6-(octanoyl)lysine + Acyl-carrier protein | cytosol | 2.3.1.181 | Q9SXP7_AT1G04640 or B9DF86_AT1G04640 or Q6AWV1_AT1G04640 or O65545_AT4G31050 or Q948J9_AT4G31050 or Q6NLD5_AT4G31050 | -
R07767_c: LIP1 (LIPOIC ACID SYNTHASE 1); lipoic acid synthase | Protein N6-(octanoyl)lysine + 2 Sulfur + 2 S-Adenosyl-L-methionine -> Protein N6-(lipoyl)lysine + 2 L-Methionine + 2 5'-Deoxyadenosine | cytosol | 2.8.1.8 | Q9ZWT1_AT2G20860 or Q8LEE8_AT5G08415 | -
R07768_c: LIP1 (LIPOIC ACID SYNTHASE 1); lipoic acid synthase | Octanoyl-[acp] + 2 Sulfur + 2 S-Adenosyl-L-methionine -> Lipoyl-[acp] + 2 L-Methionine + 2 5'-Deoxyadenosine | cytosol | 2.8.1.8 | Q9ZWT1_AT2G20860 or Q8LEE8_AT5G08415 | -
R07769_c: LIP2 (LIPOYLTRANSFERASE 2) | Lipoyl-[acp] + Apoprotein -> Protein N6-(lipoyl)lysine + Acyl-carrier protein | cytosol | 2.3.1.181 | Q9SXP7_AT1G04640 or B9DF86_AT1G04640 or Q6AWV1_AT1G04640 or O65545_AT4G31050 or Q948J9_AT4G31050 or Q6NLD5_AT4G31050 | -

Genes: Q9SXP7_AT1G04640, B9DF86_AT1G04640, Q6AWV1_AT1G04640, O65545_AT4G31050, Q948J9_AT4G31050, Q6NLD5_AT4G31050, Q9ZWT1_AT2G20860, Q8LEE8_AT5G08415